itaconate biosynthesis I in Solanum lycopersicum
Subsystem of Solanum_lycopersicum_SEED_model (dengxiao01/model_contorl), a genome-scale metabolic model of Solanum lycopersicum. It holds 3 reactions.
The model file names no subsystems; reactions are grouped by the subsystem or pathway that their identifiers have in BiGG, VMH, KEGG or MetaCyc, so a group may be only a fragment of its pathway.

- cis-Aconitate [stroma_0] <-> cis-Aconitate [cytosol_0]. CisAconEquiv, encoded by unknown gene.
- cis-Aconitate [mitochondria_0] <-> cis-Aconitate [cytosol_0]. CisAconEquiv, encoded by unknown gene.
- cis-Aconitate [peroxisome_0] <-> cis-Aconitate [cytosol_0]. CisAconEquiv, encoded by unknown gene.